Reactions with no subsystem in Mycobacterium tuberculosis H37Rv (part 1 of 3)
Subsystem of GSMNTB1_1 (Braden-Griebel/mycogeneexplorer), a genome-scale metabolic model of Mycobacterium tuberculosis H37Rv. It holds 832 reactions and 743 genes.

1. R12
   MAN1P ⇌ MAN6P  (cytosol)
   Genes: pmmA or pmmB

2. R11
   MAN6P ⇌ F6P  (cytosol)
   Genes: manA

3. R39
   bDG6P ⇌ F6P  (cytosol)
   Genes: pgi

4. R40
   G6P ⇌ F6P  (cytosol)
   Genes: pgi

5. R41
   ATP + F6P → ADP + FDP  (cytosol)
   Genes: pfkA or pfkB

6. R43
   FDP → F6P + PI  (cytosol)
   Genes: glpX

7. R96
   F6P + G3P + 0.001 THI → X5P + E4P  (cytosol)
   Genes: tkt

8. R95
   0.001 THI + X5P + E4P → F6P + G3P  (cytosol)
   Genes: tkt

9. R97
   G3P + S7P ⇌ F6P + E4P  (cytosol)
   Genes: tal

10. R270
   PEP + E4P → PI + 3DDAH7P  (cytosol)
   Genes: aroG

11. R271
   3DDAH7P → PI + DQT  (cytosol)
   Genes: aroB

12. R272
   DQT → DHSK  (cytosol)
   Genes: aroD

13. R273
   NADPH + DHSK → NADP + SME  (cytosol)
   Genes: aroE

14. R274
   ATP + SME → ADP + SME3P  (cytosol)
   Genes: aroK

15. R275
   PEP + SME3P → PI + 3PSME  (cytosol)
   Genes: aroA

16. R276
   3PSME → PI + CHOR  (cytosol)
   Genes: aroF

17. R277
   GLN + CHOR → PYR + GLU + AN  (cytosol)
   Genes: trpE

18. R278
   PRPP + AN → PPi + NPRAN  (cytosol)
   Genes: trpD

19. R279
   NPRAN → CPAD5P  (cytosol)
   Genes: hisA

20. R280
   CPAD5P → CO2 + IGP  (cytosol)
   Genes: trpC

21. R281
   SER + IGP → G3P + TRP  (cytosol)
   Genes: trpA and trpB

22. R44
   FDP ⇌ DHAP + G3P  (cytosol)
   Genes: fba

23. R45
   DHAP ⇌ G3P  (cytosol)
   Genes: tpi

24. R46
   NAD + PI + G3P ⇌ NADH + 13PDG  (cytosol)
   Genes: gap

25. R48
   ADP + 13PDG ⇌ ATP + 3PG  (cytosol)
   Genes: pgk

26. R49
   3PG ⇌ 2PG  (cytosol)
   Genes: gpm2 or gpm1

27. R50
   2PG ⇌ PEP  (cytosol)
   Genes: eno

28. R51
   H + ADP + PEP → ATP + PYR  (cytosol)
   Genes: pykA

29. R52
   PYR + LIPO + 0.001 THI → CO2 + ADLIPO  (cytosol)
   Genes: aceE

30. R53
   ADLIPO + COA ⇌ DLIPO + ACCOA  (cytosol)
   Genes: dlaT

31. R55
   ACCOA + OA → COA + CIT  (cytosol)
   Genes: gltA2 or citA or prpC

32. R56
   CIT ⇌ CISACONITATE  (cytosol)
   Genes: acn

33. R57
   CISACONITATE ⇌ ICIT  (cytosol)
   Genes: acn

34. R58
   NADP + ICIT → NADPH + CO2 + AKG  (cytosol)
   Genes: icd1 or icd2

35. R59
   LIPO + AKG → CO2 + SDLIPO  (cytosol)

36. R60
   COA + SDLIPO → DLIPO + SUCCOA  (cytosol)

37. R54
   NAD + DLIPO ⇌ NADH + LIPO  (cytosol)
   Genes: lpdC

38. R150
   LIPO + OXOMETHYLPENTANOATE → CO2 + 2MBUTLIPO  (cytosol)
   Genes: bkdA and bkdB

39. R151
   COA + 2MBUTLIPO ⇌ DLIPO + 2MBUTCOA  (cytosol)
   Genes: bkdC

40. R152
   MK + 2MBUTCOA → MKH2 + 2MBECOA  (cytosol)
   Genes: fadE23

41. R153
   2MBECOA → HMBUTCOA  (cytosol)
   Genes: echA8 or echA6 or echA14 or echA12

42. R154
   NAD + HMBUTCOA → NADH + MAACCOA  (cytosol)
   Genes: echA21 or Rv1144

43. R155
   COA + MAACCOA ⇌ ACCOA + PROPIONYLCOA  (cytosol)
   Genes: fadA3

44. R76
   COA + ACETYLP ⇌ PI + ACCOA  (cytosol)
   Genes: pta

45. R103
   ACCOA + GLX → COA + MAL  (cytosol)
   Genes: glcB

46. R64
   FUM ⇌ MAL  (cytosol)
   Genes: fum

47. R65
   NAD + MAL ⇌ NADH + OA  (cytosol)
   Genes: mdh

48. R82
   OA + PROPIONYLCOA → COA + 2METHYLCITRATE  (cytosol)
   Genes: prpC

49. R83
   2METHYLCITRATE → 2METHYLCISACONITATE  (cytosol)
   Genes: prpD

50. R84
   2METHYLCISACONITATE → METHYLISOCITRATE  (cytosol)
   Genes: acn

51. R85
   METHYLISOCITRATE → PYR + SUCC  (cytosol)
   Genes: icl1

52. R69
   ATP + PI + PYR → PPi + PEP + AMP  (cytosol)
   Genes: ppdK

53. R101
   GDP + CO2 + PEP ⇌ GTP + OA  (cytosol)
   Genes: pckA

54. R100
   PYR + BIOTIN_CO2 ⇌ OA + 0.999 BIOT  (cytosol)
   Genes: pca

55. R426
   ATP + BIOT → PPi + AMP + BIOTIN_BCCP  (cytosol)
   Genes: birA

56. R427
   ATP + HCO3 + BIOTIN_BCCP → ADP + PI + BIOTIN_CO2  (cytosol)
   Genes: accA1 or accA2 or accA3

57. R156
   PROPIONYLCOA + BIOTIN_CO2 → SMMALONYLCOA + 0.999 BIOT  (cytosol)
   Genes: accD3 or accD1 or accD2 or accD3 or accD4 or accD5 or accD6

58. R80
   SMMALONYLCOA → CO2 + PROPIONYLCOA  (cytosol)
   Genes: accD2 or accD5

59. R78
   COA + PROPIONYLP ⇌ PI + PROPIONYLCOA  (cytosol)
   Genes: pta

60. R86
   MK + PROPIONYLCOA → MKH2 + ACRCOA  (cytosol)
   Genes: fadE23

61. R114
   MKH2 + 0.001 MOLYBDENUM + NO3 → 2 H + MK + NO2  (cytosol)
   Genes: narG and narH and narI and narJ or narX

62. R4
   GL3P + MK → MKH2 + DHAP  (cytosol)
   Genes: glpD2 or glpD1

63. R364
   DHAP + ISUCC → PI + QA  (cytosol)
   Genes: nadA

64. R365
   PRPP + QA → PPi + CO2 + NACN  (cytosol)
   Genes: nadC

65. R368
   ATP + NACN → PPi + NAAD  (cytosol)
   Genes: nadD

66. R369
   ATP + NH3 + NAAD → NAD + PPi + AMP  (cytosol)
   Genes: nadE

67. R370
   ATP + GLN + NAAD → NAD + PPi + AMP + GLU  (cytosol)
   Genes: nadE

68. R135
   GLU → CO2 + GABA  (cytosol)
   Genes: gadB

69. R136
   AKG + GABA ⇌ SUCCSAL + GLU  (cytosol)
   Genes: gabT

70. R149
   AKG + ILE ⇌ GLU + OMVAL  (cytosol)
   Genes: ilvE

71. R190
   AKG + TYR ⇌ GLU + 4HPP  (cytosol)
   Genes: aspB or aspC

72. R191
   O2 + 4HPP → CO2 + HOMOGEN  (cytosol)
   Genes: A

73. R192
   O2 + HOMOGEN → MACAC  (cytosol)

74. R193
   MACAC ⇌ FUACAC  (cytosol)

75. R194
   FUACAC → FUM + ACTAC  (cytosol)

76. R166
   ATP + COA + ACTAC → PPi + AMP + AACCOA  (cytosol)

77. R167
   SUCCOA + ACTAC ⇌ SUCC + AACCOA  (cytosol)
   Genes: scoA and scoB

78. R63
   ADP + PI + SUCCOA ⇌ ATP + COA + SUCC  (cytosol)
   Genes: sucD and sucC

79. R122
   MK + SUCC ⇌ MKH2 + FUM  (cytosol)
   Genes: sdhA and sdhB and sdhC and sdhD

80. R123
   SUCC + FAD ⇌ FUM + FADH2  (cytosol)
   Genes: sdhA and sdhB and sdhC and sdhD or frdA and frdB and frdC and frdD

81. R320
   SAICAR ⇌ FUM + AICAR  (cytosol)
   Genes: purB

82. R321
   FTHF + AICAR ⇌ THF + PRFICA  (cytosol)
   Genes: purH

83. R322
   PRFICA ⇌ IMP  (cytosol)
   Genes: purH

84. R349
   GTP + ASP + IMP → PI + GDP + ASUC  (cytosol)
   Genes: purA

85. R350
   ASUC ⇌ FUM + AMP  (cytosol)
   Genes: purB

86. R362
   FUM + ASP → SUCC + ISUCC  (cytosol)
   Genes: nadB

87. R175
   ISUCC → OA + NH3  (cytosol)

88. R225
   OA + GLU ⇌ AKG + ASP  (cytosol)
   Genes: aspB or aspC

89. R61
   AKG → CO2 + SUCCSAL  (cytosol)
   Genes: Rv1248c or menD

90. R137
   NADP + SUCCSAL → NADPH + SUCC  (cytosol)
   Genes: gabD1 or gabD2

91. R890
   SUCC → H  (cytosol) Closed in the default model.

92. R904
   SUCC → CIT  (cytosol) Closed in the default model.

93. R905
   SUCC → FUM  (cytosol) Closed in the default model.

94. R62
   COA + AKG + FERI → CO2 + SUCCOA + FERO  (cytosol)
   Genes: Rv2454c and Rv2455c

95. R112
   6 FERO + H2SO3 ⇌ 6 FERI + H2S  (cytosol)
   Genes: sirA

96. R133
   NADP + 2 FERO ⇌ NADPH + 2 FERI  (cytosol)
   Genes: fprA or fprB

97. SM MOL
   0.146 MK + 0.188 NAD + 0.168 NADP + 0.012 LIPO + 0.163 COA + 0.001 FERO + 0.001 FERI + 0.159 FAD + 0.001 FE2 + 0.001 FE3 + 0.01 HEME_FE3 + 0.01 HEME_FE2 + 0.01 SPRMD + 0.01 MTR1P + 0.274 FMN + 0.012 ACP + 0.012 MBT_HOLO + 0.163 MAS → SMALLMOLECULES  (cytosol)

98. BIOMASS
   47 ATP + 0.01 DPP + 0.02 TAGbio + 0.214 Protein + 0.036 RNA + 0.022 DNA + 0.05 SMALLMOLECULES + 0.01 PE + 0.09 PIMS + 0.008 LAM + 0.234 MAPC + 0.17 P_L_GLX → 47 ADP + 47 PI + BIOMASS  (cytosol)

99. R251
   H2S + ASER → AC + CYS  (cytosol)
   Genes: cysK1 or cysM

100. R67
   ATP + COA + AC → PPi + ACCOA + AMP  (cytosol)
   Genes: acs

101. R203
   ACCOA + GLU ⇌ COA + NAGLU  (cytosol)
   Genes: argA

102. R204
   ATP + NAGLU → ADP + NAGLUP  (cytosol)
   Genes: argB

103. R205
   NADPH + NAGLUP → PI + NADP + NAGLUS  (cytosol)
   Genes: argC

104. R206
   GLU + NAGLUS → AKG + NAORN  (cytosol)
   Genes: argD

105. R140
   AKG + HYDROXYGLU → GLU + HYDROXYAKG  (cytosol)

106. R195
   AKG + PHE ⇌ GLU + PHPYR  (cytosol)
   Genes: aspB or aspC

107. R196
   ATP + GLU + NH3 → ADP + PI + GLN  (cytosol)
   Genes: glnA1 or glnA3 or glnA4

108. R197
   NADH + AKG + GLN ⇌ NAD + 2 GLU  (cytosol)
   Genes: gltB and gltD

109. R198
   NADPH + AKG + NH3 ⇌ NADP + GLU  (cytosol)
   Genes: gdh

110. R199
   ATP + GLU → ADP + GLUP  (cytosol)
   Genes: proB

111. R200
   NADPH + GLUP → PI + NADP + GLUGSAL  (cytosol)
   Genes: proA

112. R201
   GLUGSAL ⇌ P5C  (cytosol)

113. R139
   NAD + P5C → NADH + HYDROXYGLU  (cytosol)
   Genes: rocA

114. R142
   NAD + P5C → NADH + GLU  (cytosol)
   Genes: rocA

115. R207
   GLU + NAORN ⇌ ORN + NAGLU  (cytosol)
   Genes: argJ

116. R144
   AKG + ORN → GLU + GLUGSAL  (cytosol)
   Genes: Rv2321c or Rv2322c

117. R214
   GLU + OMVAL ⇌ AKG + VAL  (cytosol)
   Genes: ilvE

118. R219
   GLU + OXOMETHYLPENTANOATE ⇌ AKG + ILE  (cytosol)
   Genes: ilvE

119. R224
   GLU + MOP ⇌ AKG + LEU  (cytosol)
   Genes: ilvE

120. R235
   GLU + SAOPIM ⇌ AKG + SDAPIM  (cytosol)
   Genes: argD or dapC

121. R248
   GLU + PHP ⇌ AKG + 3PSER  (cytosol)
   Genes: serC

122. R249
   3PSER → PI + SER  (cytosol)
   Genes: serB2

123. R185
   THF + SER ⇌ METTHF + GLY  (cytosol)
   Genes: glyA1 or glyA2

124. R186
   GLY + LIPOYLPROTEIN → CO2 + SAP  (cytosol)
   Genes: gcvB

125. R184
   SAP + THF → METTHF + NH3 + DHLIPOYLPROTEIN  (cytosol)
   Genes: gcvT

126. R187
   NAD + DHLIPOYLPROTEIN ⇌ NADH + LIPOYLPROTEIN  (cytosol)
   Genes: lpdC

127. R106
   NADP + METTHF ⇌ NADPH + METHF  (cytosol)
   Genes: folD

128. R107
   METHF ⇌ FTHF  (cytosol)
   Genes: folD

129. R315
   FTHF + GAR → THF + FGAR  (cytosol)
   Genes: purN

130. R316
   ATP + GLN + FGAR → ADP + PI + GLU + FGAM  (cytosol)
   Genes: purL

131. R317
   ATP + FGAM → ADP + PI + AIR  (cytosol)
   Genes: purM

132. R318
   ATP + AIR + HCO3 → ADP + PI + CAIR  (cytosol)
   Genes: purK

133. R319
   ATP + ASP + CAIR → ADP + PI + SAICAR  (cytosol)
   Genes: purC

134. R467
   AIR → AHMMP  (cytosol)
   Genes: thiC

135. R468
   ATP + AHMMP → ADP + AMPMP  (cytosol)
   Genes: thiD

136. R469
   ATP + AMPMP → ADP + MAHMPPP  (cytosol)
   Genes: thiD

137. R472
   MAHMPPP + MPET → PPi + THIP  (cytosol)
   Genes: thiE

138. R473
   THIP → PI + THI  (cytosol)

139. R93
   R5P + 0.001 THI + X5P → G3P + S7P  (cytosol)
   Genes: tkt

140. R94
   G3P + 0.001 THI + S7P → R5P + X5P  (cytosol)
   Genes: tkt

141. R91
   RL5P ⇌ R5P  (cytosol)
   Genes: rpiB

142. R92
   R1P ⇌ R5P  (cytosol)
   Genes: pgmA

143. R287
   ATP + R5P ⇌ AMP + PRPP  (cytosol)
   Genes: prsA

144. R261
   ATP + PRPP → PPi + PRBATP  (cytosol)
   Genes: hisG

145. R262
   PRBATP → PPi + PRBAMP  (cytosol)
   Genes: hisE

146. R263
   PRBAMP → PRFP  (cytosol)
   Genes: hisI

147. R264
   PRFP → PRLP  (cytosol)
   Genes: hisA

148. R265
   GLN + PRLP → GLU + AICAR + DIMGP  (cytosol)
   Genes: hisH

149. R266
   DIMGP → IMACP  (cytosol)
   Genes: hisB

150. R267
   GLU + IMACP ⇌ AKG + HISOLP  (cytosol)
   Genes: hisC2 or hisC1

151. R284
   GLU + PHPYR ⇌ AKG + PHE  (cytosol)
   Genes: aspB or aspC

152. R286
   GLU + 4HPP ⇌ AKG + TYR  (cytosol)
   Genes: aspB or aspC

153. R413
   AKG + ICHOR → CO2 + PYR + SHCHC  (cytosol)
   Genes: menD

154. R70
   NAD + LAC ⇌ NADH + PYR  (cytosol)
   Genes: serA2

155. R71
   NAD + LLAC ⇌ NADH + PYR  (cytosol)
   Genes: lldD2 or Rv0694

156. R72
   NAD + MAL ⇌ NADH + CO2 + PYR  (cytosol)
   Genes: mez

157. R141
   HYDROXYAKG ⇌ PYR + GLX  (cytosol)
   Genes: htrA

158. R211
   2 PYR + 0.001 THI → CO2 + ACLAC  (cytosol)
   Genes: ilvN and ilvB1

159. R212
   NADPH + ACLAC → NADP + DHMVA  (cytosol)
   Genes: ilvC

160. R213
   DHMVA → OMVAL  (cytosol)
   Genes: ilvD

161. R168
   LIPO + OMVAL → CO2 + IBUTLIPO  (cytosol)
   Genes: bkdA and bkdB

162. R169
   COA + IBUTLIPO ⇌ DLIPO + IBUTCOA  (cytosol)
   Genes: bkdC

163. R161
   COA + 3MBUTLIPO ⇌ DLIPO + 3MBUTCOA  (cytosol)
   Genes: bkdC

164. R162
   MK + 3MBUTCOA → MKH2 + 3MBECOA  (cytosol)
   Genes: fadE23

165. R163
   BIOTIN_CO2 + 3MBECOA → 0.999 BIOT + MGLUTCOA  (cytosol)
   Genes: accD3 or accD1 or accD2 or accD3 or accD4 or accD5 or accD6

166. R164
   MGLUTCOA → HMGLUTCOA  (cytosol)

167. R165
   HMGLUTCOA → ACCOA + ACTAC  (cytosol)

168. R220
   ACCOA + OMVAL → COA + IPPMAL  (cytosol)
   Genes: leuA

169. R221
   IPPMAL ⇌ CBHCAP  (cytosol)
   Genes: leuC and leuD

170. R222
   NAD + CBHCAP → NADH + OICAP  (cytosol)
   Genes: leuB

171. R223
   OICAP → CO2 + MOP  (cytosol)

172. R160
   LIPO + MOP → CO2 + 3MBUTLIPO  (cytosol)
   Genes: bkdB and bkdA

173. R250
   ACCOA + SER ⇌ COA + ASER  (cytosol)
   Genes: cysE

174. R252
   ACCOA + HSER ⇌ COA + OAHSER  (cytosol)
   Genes: metA

175. R253
   CYS + OAHSER → AC + LLCT  (cytosol)
   Genes: metB

176. R75
   ATP + AC → ADP + ACETYLP  (cytosol)
   Genes: ackA

177. R77
   ACETYLP → PI + AC  (cytosol)
   Genes: acyP

178. R241
   LLCT → PYR + NH3 + HCYS  (cytosol)
   Genes: metC

179. R242
   SAM + HCYS → MET + SAH  (cytosol)
   Genes: mmuM

180. R244
   THF + MET + 0.002 COB[I] → MTHF + HCYS + 0.001 COB_II  (cytosol)
   Genes: metH

181. R298
   RTHIO + COB_II + CDP → OTHIO + COB_III + dCDP  (cytosol)
   Genes: nrdZ

182. R158
   RMMALONYLCOA + 0.001 COB_III → SUCCOA  (cytosol)
   Genes: mutA and mutB

183. R159
   SUCCOA + 0.001 COB_III → RMMALONYLCOA  (cytosol)
   Genes: mutA and mutB

184. R157
   SMMALONYLCOA ⇌ RMMALONYLCOA  (cytosol)
   Genes: far orA

185. R234
   SUCCOA + TETRAHYDRODIPICOLINATE → COA + SAOPIM  (cytosol)
   Genes: dapD

186. R239
   SUCCOA + HSER ⇌ COA + OSLHSER  (cytosol)

187. R240
   CYS + OSLHSER → SUCC + LLCT  (cytosol)
   Genes: metB

188. R258
   LLCT → NH3 + OBUT + CYS  (cytosol)
   Genes: metB

189. R181
   NH3 + OBUT + CYS → LLCT  (cytosol)
   Genes: metB

190. R189
   CYS → PYR + H2S + NH3  (cytosol)
   Genes: csd

191. R254
   H2S + OAHSER → AC + HCYS  (cytosol)
   Genes: metB

192. R243
   MTHF + HCYS + 0.002 COB[I] → THF + MET + 0.001 COB_II  (cytosol)
   Genes: metH

193. R353
   ADP + RTHIO + COB_II → OTHIO + COB_III + dADP  (cytosol)
   Genes: nrdZ

194. R459
   NADH + COB_III ⇌ NAD + COB_II  (cytosol)

195. R458
   NADH + COB_II ⇌ NAD + COB[I]  (cytosol)

196. R328
   GMP + dATP ⇌ GDP + dADP  (cytosol)
   Genes: gmk

197. R354
   ATP + dADP ⇌ ADP + dATP  (cytosol)
   Genes: ndkA

198. DNA
   4.44 ATP + 1.061 dCTP + 0.557 DTTP + 0.557 dATP + 1.061 dGTP → 4.44 ADP + 4.44 PI + 3.24 PPi + DNA  (cytosol)

199. R310
   NADPH + OTHIO → NAD + RTHIO  (cytosol)
   Genes: trxB2

200. R111
   APS + RTHIO → AMP + OTHIO + H2SO3  (cytosol)
   Genes: cysH

201. R297
   O2 + RTHIO + CDP → OTHIO + dCDP  (cytosol)
   Genes: nrdE and nrdF2

202. R299
   ATP + dCDP → ADP + dCTP  (cytosol)
   Genes: ndkA

203. R300
   dCTP → NH3 + dUTP  (cytosol)
   Genes: dcd

204. R301
   dUTP → PPi + dUMP  (cytosol)
   Genes: dut

205. R302
   METTHF + FADH2 + dUMP ⇌ FAD + THF + DTMP  (cytosol)
   Genes: thyX

206. R303
   METTHF + dUMP ⇌ DTMP + DHF  (cytosol)
   Genes: thyA

207. R408
   NADPH + DHF → NADP + THF  (cytosol)
   Genes: dfrA

208. R245
   MTHF + HCYS ⇌ THF + MET  (cytosol)
   Genes: metE

209. R259
   ATP + MET → PI + PPi + SAM  (cytosol)
   Genes: metK

210. PROT
   40.74 ATP + 0.429 GLU + 0.56 PRO + 0.696 ARG + 0.389 ILE + 0.537 ASP + 0.213 ASN + 0.556 THR + 0.094 CYS + 0.192 LYS + 0.541 SER + 0.958 GLY + 0.187 TYR + 0.26 PHE + 0.283 GLN + 0.832 VAL + 0.899 LEU + 0.173 MET + 1.324 ALA + 0.208 HIS + 0.132 TRP → Protein  (cytosol)

211. R409
   ATP + GLU + THF → ADP + PI + THFG  (cytosol)
   Genes: folC

212. R410
   THFG → GLU + THF  (cytosol)

213. R407
   ATP + GLU + DHPT → ADP + PI + DHF  (cytosol)
   Genes: folC

214. R428
   ATP + GLU → PPi + AMP + TRNA_GLU  (cytosol)
   Genes: gltS

215. R429
   NADPH + TRNA_GLU → NADP + GLU1SEMIALD  (cytosol)
   Genes: hemA

216. R430
   GLU1SEMIALD → 5_AMINO_LEVULINATE  (cytosol)
   Genes: hemL

217. R431
   2 5_AMINO_LEVULINATE → PORPHOBILILOGIN  (cytosol)
   Genes: hemB

218. R432
   4 PORPHOBILILOGIN → 4 NH3 + Hydroxymethylbilane  (cytosol)
   Genes: hemC

219. R433
   Hydroxymethylbilane → UROPORPHYRINOGEN_III  (cytosol)
   Genes: hemD

220. R434
   UROPORPHYRINOGEN_III → 4 CO2 + CoproporphyrinogenIII  (cytosol)
   Genes: hemE

221. R435
   2 O2 + CoproporphyrinogenIII → 2 CO2 + 2 H2O2 + ProtoporphyrinogenIX  (cytosol)

222. R437
   1.5 O2 + ProtoporphyrinogenIX → Protoporphyrin  (cytosol)
   Genes: hemY or hemK

223. R438
   FE2 + Protoporphyrin → PROTOHEME_FE2  (cytosol)
   Genes: hemZ

224. R439
   PROTOHEME_FE2 + FPP → PPi + HEME_FE2  (cytosol)

225. R125
   MKH2 + 2 HEME_FE3 ⇌ MK + 2 HEME_FE2  (cytosol)
   Genes: qcrC and qcrA and qcrB and qcrB and Rv1451 and Rv1456c and fixA and fixB and ctaC and ctaD and ctaE and ctaD and cydA and cydB or cydA and cydB

226. R126
   0.5 O2 + 2 HEME_FE2 → 6 H + 2 HEME_FE3  (cytosol)
   Genes: qcrC and qcrA and qcrB and qcrB and Rv1451 and Rv1456c and fixA and fixB and ctaC and ctaD and ctaE and ctaD and cydA and cydB

227. R127
   0.5 O2 + 2 HEME_FE2 → 2 H + 2 HEME_FE3  (cytosol)
   Genes: cydA and cydB

228. R119
   MK + NADH → 4 H + MKH2 + NAD  (cytosol)
   Genes: nuoA and nuoB and nuoC and nuoD and nuoE and nuoF and nuoG and nuoH and nuoI and nuoJ and nuoK and nuoL and nuoM and nuoN

229. R120
   MK + NADH → MKH2 + NAD  (cytosol)
   Genes: ndh or ndhA

230. R121
   MK + NADPH → MKH2 + NADP  (cytosol)
   Genes: lpdC

231. R170
   MK + IBUTCOA → MKH2 + MACRCOA  (cytosol)
   Genes: fadE23

232. R171
   MACRCOA → HIBUTCOA  (cytosol)
   Genes: echA8 or echA6 or echA14 or echA12

233. R172
   HIBUTCOA → COA + HIBUT  (cytosol)

234. R173
   NAD + HIBUT → NADH + METHYMALONATE  (cytosol)
   Genes: Rv1144 or mmsB

235. R174
   NAD + COA + METHYMALONATE → NADH + CO2 + PROPIONYLCOA  (cytosol)
   Genes: mmsA

236. R533
   PROPIONYLCOA + ACP → COA + PROPIONYLACP  (cytosol)
   Genes: fabD or fabD2 and acpM

237. R534
   12 NADPH + 6 MALACP + PROPIONYLACP → 12 NADP + 6 CO2 + 6 ACP + PENTADECANOYL_ACP  (cytosol)
   Genes: fas

238. R496
   ACCOA + ACP ⇌ COA + ACACP  (cytosol)
   Genes: fabD or fabD2 and acpM

239. R497
   4 NADPH + ACACP + 2 MALACP → 4 NADP + 2 CO2 + 2 ACP + HEXANOYL_ACP  (cytosol)
   Genes: fas

240. R509
   COA + HEXANOYL_ACP ⇌ ACP + HEXANOYL_COA  (cytosol)
   Genes: fabD or fabD2 and acpM

241. R510
   COA + TETRADECANOYL_ACP ⇌ ACP + TETRADECANOYL_COA  (cytosol)
   Genes: fabD or fabD2 and acpM

242. R511
   COA + HEXADECANOYL_ACP ⇌ ACP + HEXADECANOYL_COA  (cytosol)
   Genes: fabD or fabD2 and acpM

243. R512
   COA + 9_HEXADECENOYL_ACP ⇌ ACP + 9_HEXADECENOYL_COA  (cytosol)
   Genes: fabD or fabD2 and acpM

244. R566
   NAD + COA + FAD + 9_HEXADECENOYL_COA → NADH + ACCOA + FADH2 + CIS_DELTA_5_TETRADECANOYL_COA  (cytosol)
   Genes: fadE1 or fadE2 or Rv0215c or fadE4 or fadE5 or fadE6 or fadE7 or fadE9 or fadE10 or fadE12 or fadE13 or mbtN or fadE15 or fadE16 or fadE18 or fadE17 or fadE20 or fadE21 or fadE22 or fadE24 or fadE23 or fadE25 or fadE26 or fadE27 or fadE29 or fadE28 or fadE30 or fadE31 or fadE32 or fadE33 or fadE34 or fadE36 or fadE35 or fadE8 or fadE19 and echA1 or echA2 or echA3 or echA4 or echA5 or echA7 or echA8 or echA9 or echA11 or echA10 or echA12 or echA13 or echA14 or echA15 or echA16 or echA17 or echA19 or echA20 or echA21 or echA6 and fadB2 or fadB3 or fadB5 or fadB4 and fadA2 or fadA3 or fadA5 or fadA6 or fadA4 or Rv0859

245. R419
   4 ACCOA → 3 COA + PIMELOYL_COA  (cytosol)

246. R420
   ALA + PIMELOYL_COA → CO2 + COA + 8_AMINO7_OXONONANOATE  (cytosol)
   Genes: bioF1 and bioF2

247. R421
   SAM + 8_AMINO7_OXONONANOATE → 7_8_DIAMINONONANOATE + SAM_2_OXOBUTANOATE  (cytosol)
   Genes: bioA

248. R423
   ATP + CO2 + 7_8_DIAMINONONANOATE → ADP + Dethiobiotin  (cytosol)
   Genes: bioD

249. R424
   H2S + SAM + Dethiobiotin → BIOT + DA  (cytosol)
   Genes: bioB

250. R338
   PI + DA ⇌ AD + DR1P  (cytosol)
   Genes: deoD

251. R333
   PRPP + AD → PPi + AMP  (cytosol)
   Genes: apt

252. R340
   R1P + AD ⇌ PI + ADN  (cytosol)
   Genes: deoD

253. R344
   ADN → NH3 + INS  (cytosol)
   Genes: add

254. R339
   R1P + HYXN ⇌ PI + INS  (cytosol)
   Genes: deoD

255. R351b
   ATP + ADN ⇌ ADP + AMP  (cytosol)
   Genes: adoK

256. R337
   PI + DIN ⇌ HYXN + DR1P  (cytosol)
   Genes: deoD

257. R338b
   DR1P ⇌ R5P  (cytosol)
   Genes: pgmA

258. R335
   PRPP + HYXN → PPi + IMP  (cytosol)
   Genes: hpt

259. R355
   NAD + IMP → NADH + XMP  (cytosol)
   Genes: guaB2 and guaB3 and guaB1

260. R356
   ATP + GLN + XMP → PPi + AMP + GLU + GMP  (cytosol)
   Genes: guaA

261. R479
   5 ATP + 5 GLU + F420[0] → F420  (cytosol)
   Genes: fbiA and Rv3263

262. R87
   NADP + G6P + 0.001 F420 → NADPH + D6PGL  (cytosol)
   Genes: zwf2 or zwf1

263. R88
   D6PGL → D6PGC  (cytosol)
   Genes: devB

264. R89
   NADP + D6PGC → NADPH + CO2 + RL5P  (cytosol)
   Genes: gnd2 or gnd1

265. R90
   RL5P ⇌ X5P  (cytosol)
   Genes: pta

266. R385
   RL5P → FOR + DB4P  (cytosol)
   Genes: ribA1

267. R386
   A6RP + DB4P → PI + D8RL  (cytosol)
   Genes: ribH

268. R387
   2 D8RL → A6RP + RIBFLAV  (cytosol)
   Genes: ribC

269. R477
   4HPP + A6RP → NH3 + FO  (cytosol)
   Genes: fbiC

270. R478
   LPPG + FO → GMP + F420[0]  (cytosol)
   Genes: fbiA and fbiB

271. R357
   ATP + GMP ⇌ ADP + GDP  (cytosol)
   Genes: gmk

272. R388
   ATP + RIBFLAV → ADP + FMN  (cytosol)
   Genes: ribF

273. R388b
   H + FMN → FMNH2  (cytosol)

274. R388c
   H + NADH + O2 + FMNH2 → NAD + E4P + DMB  (cytosol)

275. R388d
   NACN + DMB → ARP  (cytosol)

276. R457b
   ARP + ADENOSYLCOBINAMIDE_GDP → GMP + ADOCBL  (cytosol)

277. R457c
   ADOCBL → 2 H + PI + COB[I]  (cytosol)

278. R389
   ATP + FMN → PPi + FAD  (cytosol)
   Genes: ribF

279. R32
   NAD + FOR → NADH + CO2  (cytosol)
   Genes: fdhF

280. R712
   F6P + GLN ⇌ GLU + GA6P  (cytosol)
   Genes: glmS

281. R714
   GA6P ⇌ F6P + NH3  (cytosol)

282. R715
   GA1P ⇌ GA6P  (cytosol)
   Genes: pgmA

283. R713
   GLU → DGLU  (cytosol)
   Genes: murI

284. R724
   ATP + DGLU + UDP_91_NAM_58_NGM_93_ALA → ADP + PI + UDP_91_NAM_58_NGM_93_ALAGLU  (cytosol)
   Genes: murD

285. R725
   ATP + MDAPIM + UDP_91_NAM_58_NGM_93_ALAGLU → ADP + PI + UDP_91_NAM_58_NGM_93_AGMDAPIM  (cytosol)
   Genes: murE

286. R726
   ATP + ALAALA + UDP_91_NAM_58_NGM_93_AGMDAPIM → ADP + PI + UDP_91_NAM_58_NGM_93_AGMDAPIMAA  (cytosol)
   Genes: murF

287. R727
   DPP + UDP_91_NAM_58_NGM_93_AGMDAPIMAA ⇌ UMP + LIPID1  (cytosol)
   Genes: murX

288. R728
   UDPNAG + LIPID1 → UDP + LIPID2  (cytosol)
   Genes: murG

289. R729
   ATP + NH3 + LIPID2 → ADP + PI + LIPID2_AMIDATED  (cytosol)

290. R730
   LIPID2_AMIDATED → DPP + PEPTIDOGLYCAN  (cytosol)

291. R14
   GDPMAN + DPP → GDP + PPM  (cytosol)
   Genes: ppm1

292. R610
   PPM + AC3PIM3 → DPP + AC3PIM4  (cytosol)

293. R611
   PPM + AC3PIM4 → DPP + AC3PIM5  (cytosol)

294. R612
   HEXADECANOYL_ACP + AC3PIM5 ⇌ ACP + AC4PIM5  (cytosol)
   Genes: Rv2611c

295. R613
   PPM + AC4PIM5 → DPP + AC4PIM6  (cytosol)
   Genes: Rv1500

296. R614
   PPM + AC4PIM6 → DPP + AC4PIM7  (cytosol)

297. PIMS
   0.082 AC2PIM1 + 0.082 AC2PIM2 + 0.082 AC3PIM5 + 0.082 AC4PIM6 + 0.082 AC4PIM7 → PIMS  (cytosol)

298. R695
   DPP + PRPP → PPi + DPPPR  (cytosol)
   Genes: ubiA

299. R696
   DPPPR → PI + DPPR  (cytosol)

300. R697
   DPPR → ARAFDPP  (cytosol)
   Genes: dprE1 and dprE2

301. R705
   ARAFDPP + GALACTANDPP ⇌ DPP + ARA_91_1_93_GALACTANDPP  (cytosol)
   Genes: aftA

302. R706
   70 ARAFDPP + ARA_91_1_93_GALACTANDPP ⇌ 70 DPP + ARABINOGALACTANDPP  (cytosol)
   Genes: embA and embB

303. R731
   ARABINOGALACTANDPP + 30 PEPTIDOGLYCAN → DPP + ARABINOGALACTAN_PEPTIDOGLYCAN  (cytosol)

304. MAPC
   0.008 ARABINOGALACTAN_PEPTIDOGLYCAN + 0.238 TREHALOSEMONOMYCOLATE → 0.238 TRE + MAPC  (cytosol)
   Genes: fbpA and fbpB and fbpC

305. R30
   MLT ⇌ TRE  (cytosol)

306. R668
   TRE + PAPS → PAP + TRE[S]  (cytosol)
   Genes: Rv3529c or Rv1373 or Rv2267c

307. R113
   PAP → PI + AMP  (cytosol)

308. R669
   0.333 HEXADECANOYL_COA + 0.333 OCTADECANOYL_COA + 0.333 EICOSANOYL_COA + TRE[S] → ACYL_TRE_S_COA  (cytosol)

309. R670
   HYDROXYPHTHIOCERANOYL_COA + ACYL_TRE_S_COA → 2 COA + SL1278_CYTO  (cytosol)

310. R671
   SL1278_CYTO → SL1278_WALL  (cytosol)
   Genes: mmpL8

311. SL 1
   0.325 PTHIOCERANOYL_COA + 0.325 HYDROXYPHTHIOCERANOYL_COA + 0.325 SL1278_WALL → 0.65 COA + SL[1]  (cytosol)

312. R700
   DPP + UDPNAG → UMP + NAGDPP  (cytosol)

313. R701
   DTDPRHAM + NAGDPP → DTDP + RHAMNAGDPP  (cytosol)
   Genes: wbbL1 or wbbL2

314. R304
   ATP + DTMP ⇌ ADP + DTDP  (cytosol)
   Genes: tmk

315. R305
   ATP + DTDP ⇌ ADP + DTTP  (cytosol)
   Genes: ndkA

316. R707
   G1P + DTTP → PPi + DTDPGLC  (cytosol)
   Genes: rmlA

317. R708
   DTDPGLC ⇌ DTDP4DH6DGLC  (cytosol)
   Genes: rmlB

318. R709
   DTDP4DH6DGLC → DTDP4DH6DMAN  (cytosol)
   Genes: rmlC

319. R710
   NADPH + DTDP4DH6DMAN → NADP + DTDPRHAM  (cytosol)
   Genes: rmlD

320. R661
   PHDIM + DTDPRHAM → DTDP + PHDIMRHAM1  (cytosol)
   Genes: Rv2962c

321. R667
   GDPFUC + 3 SAM + DTDP + PHBAD1 → SAH + PHBAD2  (cytosol)
   Genes: Rv2957

322. R662
   DTDPRHAM + PHDIMRHAM1 → DTDP + PHDIMRHAM2  (cytosol)
   Genes: Rv2958c

323. R663
   SAM + PHDIMRHAM2 → SAH + MYCOSIDE[B]  (cytosol)
   Genes: Rv2959c

324. R664
   HBA + DTDPRHAM → DTDP + HBARHAM1  (cytosol)
   Genes: Rv2962c

325. R665
   HBA + DTDPRHAM → DTDP + HBARHAM2  (cytosol)
   Genes: Rv2958c

326. R666
   SAM + HBARHAM2 → SAH + PHBAD1  (cytosol)
   Genes: Rv2959c

327. R702
   RHAMNAGDPP + 30 UDPGALF ⇌ 30 UDP + GALACTANDPP  (cytosol)
   Genes: glfT2

328. R293
   ATP + UMP ⇌ ADP + UDP  (cytosol)
   Genes: cmk

329. R311
   PPi + UMP → PRPP + URA  (cytosol)
   Genes: upp

330. R291
   PRPP + OROA → PPi + OMP  (cytosol)
   Genes: pyrE

331. R292
   OMP → CO2 + UMP  (cytosol)
   Genes: pyrF

332. R312
   PRPP + URA → PPi + UMP  (cytosol)
   Genes: upp

333. R313
   GLN + PRPP → PPi + GLU + PRAM  (cytosol)
   Genes: purF

334. P L GLX
   3.4 GLU + 3.4 GLN → P_L_GLX  (cytosol)
   Genes: glnA1

335. R314
   ATP + GLY + PRAM → ADP + PI + GAR  (cytosol)
   Genes: purD

336. R334
   PRPP + GN → PPi + GMP  (cytosol)
   Genes: hpt

337. R336
   PRPP + XAN → PPi + XMP  (cytosol)

338. R367
   PRPP + NAC → PPi + NACN  (cytosol)
   Genes: pncB2

339. LAM
   4.5 ARAFDPP + 0.064 LM → 4.5 DPP + LAM  (cytosol)
   Genes: embC

340. R513
   COA + OCTADECANOYL_ACP ⇌ ACP + OCTADECANOYL_COA  (cytosol)
   Genes: fabD or fabD2 and acpM

341. R514
   COA + 9_OCTADECENOYL_ACP ⇌ ACP + 9_OCTADECENOYL_COA  (cytosol)
   Genes: fabD or fabD2 and acpM

342. R565
   NAD + COA + FAD + 9_OCTADECENOYL_COA → NADH + ACCOA + FADH2 + 9_HEXADECENOYL_COA  (cytosol)
   Genes: fadE1 or fadE2 or Rv0215c or fadE4 or fadE5 or fadE6 or fadE7 or fadE9 or fadE10 or fadE12 or fadE13 or mbtN or fadE15 or fadE16 or fadE18 or fadE17 or fadE20 or fadE21 or fadE22 or fadE24 or fadE23 or fadE25 or fadE26 or fadE27 or fadE29 or fadE28 or fadE30 or fadE31 or fadE32 or fadE33 or fadE34 or fadE36 or fadE35 or fadE8 or fadE19 and echA1 or echA2 or echA3 or echA4 or echA5 or echA7 or echA8 or echA9 or echA11 or echA10 or echA12 or echA13 or echA14 or echA15 or echA16 or echA17 or echA19 or echA20 or echA21 or echA6 and fadB2 or fadB3 or fadB5 or fadB4 and fadA2 or fadA3 or fadA5 or fadA6 or fadA4 or Rv0859

343. R583
   GL3P + 0.1 HEXACOSANOYL_COA + 0.2 HEXADECANOYL_COA + 0.1 9_HEXADECENOYL_COA + 0.1 OCTADECANOYL_COA + 0.1 9_OCTADECENOYL_COA + 0.1 EICOSANOYL_COA + 0.1 TETRACOSANOYL_COA + 0.1 NONADECANOYL_COA + 0.1 PENTADECANOYL_COA → COA + AGL3P  (cytosol)
   Genes: plsB2 or plsB1

344. R587
   0.1 HEXACOSANOYL_COA + 0.2 HEXADECANOYL_COA + 0.1 9_HEXADECENOYL_COA + 0.1 OCTADECANOYL_COA + 0.1 9_OCTADECENOYL_COA + 0.1 EICOSANOYL_COA + 0.1 TETRACOSANOYL_COA + 0.1 NONADECANOYL_COA + 0.1 PENTADECANOYL_COA + AGL3P → COA + PA  (cytosol)
   Genes: plsC or Rv2182c

345. R571
   PA → PI + DAG  (cytosol)

346. R573
   DAG → 0.2 HEXADECANOATE + 0.1 OCTADECANOATE + 0.1 9_OCTADECENOATE + 0.1 EICOSANOATE + 0.1 tetracosanoate + 0.1 HEXACOSANOATE + 0.1 PENTADECANOATE + 0.1 NONADECANOATE + MAG  (cytosol)

347. R544
   ATP + COA + 9_OCTADECENOATE → PPi + AMP + 9_OCTADECENOYL_COA  (cytosol)
   Genes: fadD34 or fadD10 or fadD7 or fadD5 or fadD4 or fadD2 or Rv0275c or fadD30 or fadD8 or Rv0852 or fadD14 or fadD21 or fadD36 or fadD6 or mbtM or fadD12 or fadD25 or fadD24 or fadD1 or fadD31 or fadD15 or fadD35 or fadD9 or fadD26 or fadD28 or fadD22 or fadD29 or fadD13 or fadD17 or fadD18 or fadD19 or fadD3 or fadD32 or fadD23

348. R545
   ATP + COA + EICOSANOATE → PPi + AMP + EICOSANOYL_COA  (cytosol)
   Genes: fadD34 or fadD10 or fadD7 or fadD5 or fadD4 or fadD2 or Rv0275c or fadD30 or fadD8 or Rv0852 or fadD14 or fadD21 or fadD36 or fadD6 or mbtM or fadD12 or fadD25 or fadD24 or fadD1 or fadD31 or fadD15 or fadD35 or fadD9 or fadD26 or fadD28 or fadD22 or fadD29 or fadD13 or fadD17 or fadD18 or fadD19 or fadD3 or fadD32 or fadD23

349. R515
   COA + EICOSANOYL_ACP ⇌ ACP + EICOSANOYL_COA  (cytosol)
   Genes: fabD or fabD2 and acpM

350. R516
   COA + DOCOSANOYL_ACP ⇌ ACP + DOCOSANOYL_COA  (cytosol)
   Genes: fabD or fabD2 and acpM

351. R517
   COA + TETRACOSANOYL_ACP ⇌ ACP + TETRACOSANOYL_COA  (cytosol)
   Genes: fabD or fabD2 and acpM

352. R518
   COA + HEXACOSANOYL_ACP ⇌ ACP + HEXACOSANOYL_COA  (cytosol)
   Genes: fabD or fabD2 and acpM

353. R519
   COA + OCTACOSANOYL_ACP ⇌ ACP + OCTACOSANOYL_COA  (cytosol)
   Genes: fabD or fabD2 and acpM

354. R520
   COA + NONADECANOYL_ACP ⇌ ACP + NONADECANOYL_COA  (cytosol)
   Genes: fabD or fabD2 and acpM

355. R521
   COA + HEPTADECANOYL_ACP ⇌ ACP + HEPTADECANOYL_COA  (cytosol)
   Genes: fabD or fabD2 and acpM

356. R522
   COA + PENTADECANOYL_ACP ⇌ ACP + PENTADECANOYL_COA  (cytosol)
   Genes: fabD or fabD2 and acpM

357. R599
   HEXADECANOYL_ACP + AC1PIM1 ⇌ ACP + AC2PIM1  (cytosol)
   Genes: Rv2611c

358. R600
   HEXADECANOYL_ACP + AC2PIM1 ⇌ ACP + AC3PIM1  (cytosol)
   Genes: Rv2611c

359. R601
   HEXADECANOYL_ACP + AC3PIM1 ⇌ ACP + AC4PIM1  (cytosol)
   Genes: Rv2611c

360. R603
   HEXADECANOYL_ACP + AC1PIM2 ⇌ ACP + AC2PIM2  (cytosol)
   Genes: Rv2611c

361. R604
   HEXADECANOYL_ACP + AC2PIM2 ⇌ ACP + AC3PIM2  (cytosol)
   Genes: Rv2611c